# De Novo Triacylglycerol Biosynthesis TG(i-21:0/18:0/i-20:0) (SMP0040937, PW041841)

Organism: Homo sapiens
Category: Metabolic

## Description
A triglyceride (TG, triacylglycerol, TAG, or triacylglyceride) is an ester derived from glycerol and three fatty acids. Triglycerides are the main constituents of body fat in humans and other animals, as well as vegetable fat. They are also present in the blood to enable the bidirectional transference of adipose fat and blood glucose from the liver, and are a major component of human skin oils. (Wikipedia) De novo biosynthesis of triglycerides is also known as the phosphatidic acid pathway, and it is mainly associated with the liver and adipose tissue. All membrane-localized enzymes are coloured dark green in the image. First, dihydroxyacetone phosphate (or glycerone phosphate) from glycolysis is used by the cytosolic enzyme glycerol-3-phosphate dehydrogenase [NAD(+)] to synthesize sn-glycerol 3-phosphate. Second, the mitochondrial outer membrane enzyme glycerol-3-phosphate acyltransferase esterifies an acyl-group to the sn-1 position of sn-glycerol 3-phosphate to form 1-acyl-sn-glycerol 3-phosphate (lysophosphatidic acid or LPA). The next three steps are localized to the endoplasmic reticulum membrane. The enzyme 1-acyl-sn-glycerol-3-phosphate acyltransferase converts LPA into phosphatidic acid (1,2-diacyl-sn-glycerol 3-phosphate) by esterifying an acyl-group to the sn-2 position of the glycerol backbone. Next, magnesium-dependent phosphatidate phosphatase catalyzes the conversion of phosphatidic acid into diacylglycerol. Last, the enzyme diacylglycerol O-acyltransferase synthesizes triacylglycerol from diacylglycerol and a fatty acyl-CoA.

## Reactions and transport
1. NADH + Dihydroxyacetone phosphate + Hydrogen Ion => NAD + Glycerol 3-phosphate; enzyme: Glycerol-3-phosphate dehydrogenase [NAD(+)], cytoplasmic (GPD1)
2. Isoheneicosanoyl-CoA + Glycerol 3-phosphate => Coenzyme A + LPA(i-21:0/0:0); enzyme: Glycerol-3-phosphate acyltransferase 1, mitochondrial (GPAM)
3. Stearoyl-CoA + LPA(i-21:0/0:0) => Coenzyme A + PA(i-21:0/18:0); enzyme: 1-acyl-sn-glycerol-3-phosphate acyltransferase alpha (AGPAT1)
4. Water + PA(i-21:0/18:0) => DG(i-21:0/18:0/0:0) + Phosphate; enzyme: Phosphatidate phosphatase LPIN1 (LPIN1)
5. DG(i-21:0/18:0/0:0) + Isoeicosanoyl-CoA => Coenzyme A + TG(i-21:0/18:0/i-20:0); enzyme: Diacylglycerol O-acyltransferase 1 (DGAT1)

## Linked pathways
Glycolysis via Dihydroxyacetone phosphate

## Proteins
Glycerol-3-phosphate acyltransferase 1, mitochondrial (GPAM, Q9HCL2); Glycerol-3-phosphate dehydrogenase [NAD(+)], cytoplasmic (GPD1, P21695); 1-acyl-sn-glycerol-3-phosphate acyltransferase alpha (AGPAT1, Q99943); Diacylglycerol O-acyltransferase 1 (DGAT1, O75907); Phosphatidate phosphatase LPIN1 (LPIN1, Q14693)

## Metabolites
Coenzyme A; DG(i-21:0/18:0/0:0); Dihydroxyacetone phosphate; Glycerol 3-phosphate; Hydrogen Ion; Isoeicosanoyl-CoA; Isoheneicosanoyl-CoA; LPA(i-21:0/0:0); NAD; NADH; PA(i-21:0/18:0); Phosphate; Stearoyl-CoA; TG(i-21:0/18:0/i-20:0); Water

## References
PMID 18238778, PMID 21873652, PMID 16214399, PMID 8944226, PMID 24549054, PMID 7772607, PMID 14702039, PMID 17974005